# Cardiolipin Biosynthesis CL(i-13:0/a-15:0/i-20:0/a-25:0) (SMP0055843, PW056760)

Organism: Homo sapiens
Category: Disease

## Reactions
1. NADH + Dihydroxyacetone phosphate + Hydrogen Ion => NAD + Glycerol 3-phosphate; enzyme: Glycerol-3-phosphate dehydrogenase [NAD(+)], cytoplasmic (GPD1)
2. Isotridecanoyl-CoA + Glycerol 3-phosphate => Coenzyme A + LPA(i-13:0/0:0); enzyme: Glycerol-3-phosphate acyltransferase 1, mitochondrial (GPAM)
3. LPA(i-13:0/0:0) + Anteisopentadecanoyl-CoA => Coenzyme A + PA(i-13:0/a-15:0); enzyme: 1-acyl-sn-glycerol-3-phosphate acyltransferase epsilon (AGPAT5)
4. Cytidine triphosphate + PA(i-13:0/a-15:0) => CDP-DG(i-13:0/a-15:0) + Pyrophosphate; enzyme: Phosphatidate cytidylyltransferase 2 (CDS2); EC 2.7.7.41
5. CDP-DG(i-13:0/a-15:0) + Glycerol 3-phosphate => PGP(i-13:0/a-15:0) + Cytidine monophosphate; enzyme: CDP-diacylglycerol--glycerol-3-phosphate 3-phosphatidyltransferase, mitochondrial (PGS1); EC 2.7.8.5
6. PGP(i-13:0/a-15:0) + Water => PG(i-13:0/a-15:0) + Phosphate; enzyme: Phosphatidylglycerophosphatase and protein-tyrosine phosphatase 1 (PTPMT1)
7. CDP-DG(i-20:0/a-25:0) + PG(i-13:0/a-15:0) => Cytidine monophosphate + CL(i-13:0/a-15:0/i-20:0/a-25:0); enzyme: Cardiolipin synthase (CRLS1)

## Linked pathways
Glycolysis via Dihydroxyacetone phosphate

## Proteins
Phosphatidate cytidylyltransferase 2 (CDS2, O95674); Cardiolipin synthase (CRLS1, Q9UJA2); CDP-diacylglycerol--glycerol-3-phosphate 3-phosphatidyltransferase, mitochondrial (PGS1, Q32NB8); Glycerol-3-phosphate acyltransferase 1, mitochondrial (GPAM, Q9HCL2); Glycerol-3-phosphate dehydrogenase [NAD(+)], cytoplasmic (GPD1, P21695); Phosphatidylglycerophosphatase and protein-tyrosine phosphatase 1 (PTPMT1, Q8WUK0); 1-acyl-sn-glycerol-3-phosphate acyltransferase epsilon (AGPAT5, Q9NUQ2)

## Metabolites
Anteisopentadecanoyl-CoA; CDP-DG(i-13:0/a-15:0); CDP-DG(i-20:0/a-25:0); CL(i-13:0/a-15:0/i-20:0/a-25:0); Coenzyme A; Cytidine monophosphate; Cytidine triphosphate; Dihydroxyacetone phosphate; Glycerol 3-phosphate; Hydrogen Ion; Isotridecanoyl-CoA; LPA(i-13:0/0:0); NAD; NADH; PA(i-13:0/a-15:0); PG(i-13:0/a-15:0); PGP(i-13:0/a-15:0); Phosphate; Pyrophosphate; Water

## Summary
Cardiolipin (CL) is an important component of the inner mitochondrial membrane where it constitutes about 20% of the total lipid composition. It is essential for the optimal function of numerous enzymes that are involved in mitochondrial energy metabolism. (Wikipedia) Cardiolipin biosynthesis occurs mainly in the mitochondria, but there also exists an alternative synthesis route for CDP-diacylglycerol that takes place in the endoplasmic reticulum. This second route may supplement this pathway. All membrane-localized enzymes are coloured dark green in the image. First, dihydroxyacetone phosphate (or glycerone phosphate) from glycolysis is used by the cytosolic enzyme glycerol-3-phosphate dehydrogenase [NAD(+)] to synthesize sn-glycerol 3-phosphate. Second, the mitochondrial outer membrane enzyme glycerol-3-phosphate acyltransferase esterifies an acyl-group to the sn-1 position of sn-glycerol 3-phosphate to form 1-acyl-sn-glycerol 3-phosphate (lysophosphatidic acid or LPA). Third, the enzyme 1-acyl-sn-glycerol-3-phosphate acyltransferase converts LPA into phosphatidic acid (PA or 1,2-diacyl-sn-glycerol 3-phosphate) by esterifying an acyl-group to the sn-2 position of the glycerol backbone. PA is then transferred to the inner mitochondrial membrane to continue cardiolipin synthesis. Fourth, magnesium-dependent phosphatidate cytidylyltransferase catalyzes the conversion of PA into CDP-diacylglycerol. Fifth, CDP-diacylglycerol--glycerol-3-phosphate 3-phosphatidyltransferase synthesizes phosphatidylglycerophosphate (PGP). Sixth, phosphatidylglycerophosphatase and protein-tyrosine phosphatase dephosphorylates PGP to form phosphatidylglycerol (PG). Last, cardiolipin synthase catalyzes the synthesis of cardiolipin by transferring a phosphatidyl group from a second CDP-diacylglycerol to PG. It requires a divalent metal cation cofactor. Newly synthesized cardiolipins undergo remodeling, a process carried out by the enzyme tafazzin. A mutated tafazzin gene disrupts this post-synthetic remodeling and causes Barth syndrome (BTHS), an X-linked human disease (PMID: 16973164). BTHS patients seem to lack acyl specificity and consequently, many potential cardiolipin species can exist (PMID: 16226238).

## References
PMID 16678169, PMID 21173190, PMID 22409430, PMID 18238778, PMID 16460752, PMID 24549054, PMID 7772607, PMID 14702039, PMID 17974005